One subsystem of Model Exported from COBRA Toolbox (emilpaulitz/PCM), a genome-scale metabolic model of an organism or community that the file does not name: 51 reactions and 7 genes.

reaction | equation | compartment | EC | gene rule | PMID
N6-(1,2-dicarboxyethyl)AMP AMP-lyase (fumarate-forming) | adenylo-succinate → Adenosine 5-monophosphate + Fumarate | chloroplast | 4.3.2.2 | ATAre_1_1G41030 | -
ATP:AMP phosphotransferase | Adenosine 5-monophosphate + Adenosine 5-triphosphate → 2 Adenosine 5-diphosphate | chloroplast | 2.7.4.3 | ATAre_1_5G35080 | -
ATP:AMP phosphotransferase (reversible) | 2 Adenosine 5-diphosphate → Adenosine 5-monophosphate + Adenosine 5-triphosphate | chloroplast | 2.7.4.3 | ATAre_1_5G35080 | -
AMP aminohydrolase | Adenosine 5-monophosphate + H2O, water + H+, proton → Inosine 5-Monophosphate + Ammonia | chloroplast | - | - | -
IMP:NAD+ oxidoreductase | H2O, water + H+, proton + Inosine 5-Monophosphate + NAD+ → NADH + Xanthosine 5'-phosphate | chloroplast | - | - | -
IMP:NAD+ oxidoreductase (reversible) | NADH + Xanthosine 5'-phosphate → H2O, water + H+, proton + Inosine 5-Monophosphate + NAD+ | chloroplast | - | - | -
ATP pyrophosphohydrolase | H2O, water + Adenosine 5-triphosphate → Adenosine 5-monophosphate + Diphosphate, Pyrophosphate + H+, proton | chloroplast | - | - | -
UMP:diphosphate phospho-alpha-D-ribosyltransferase | Diphosphate, Pyrophosphate + Uridine 5-phosphate → 5-Phosphoribosyl 1-pyrophosphate + Uracil | chloroplast | - | ATAre_1_3G48970 | -
UMP:diphosphate phospho-alpha-D-ribosyltransferase (reversible) | 5-Phosphoribosyl 1-pyrophosphate + Uracil → Diphosphate, Pyrophosphate + Uridine 5-phosphate | chloroplast | - | ATAre_1_3G48970 | -
ATP:UMP phosphotransferase | Adenosine 5-triphosphate + Uridine 5-phosphate → Adenosine 5-diphosphate + Uridine diphosphate | chloroplast | - | ATAre_1_3G27760 | -
ATP:UMP phosphotransferase (reversible) | Adenosine 5-diphosphate + Uridine diphosphate → Adenosine 5-triphosphate + Uridine 5-phosphate | chloroplast | - | ATAre_1_3G27760 | -
ATP:UDP phosphotransferase | Adenosine 5-triphosphate + Uridine diphosphate → Adenosine 5-diphosphate + Uridine triphosphate | chloroplast | 2.7.4.6 | ATAre_1_5G61000 | -
ATP:nucleoside-diphosphate phosphotransferase (reversible) | Adenosine 5-diphosphate + Nucleoside triphosphate → Adenosine 5-triphosphate + H+, proton + NDP | chloroplast | 2.7.4.6 | ATAre_1_5G61000 | -
ATP:GDP phosphotransferase | Adenosine 5-triphosphate + Guanosine diphosphate → Adenosine 5-diphosphate + Guanosine triphosphate | chloroplast | 2.7.4.6 | ATAre_1_5G61000 | -
ATP:GMP phosphotransferase (reversible) | Adenosine 5-diphosphate + 2 H+, proton + Guanosine diphosphate → Adenosine 5-triphosphate + GMP | chloroplast | - | - | -
ATP:nucleoside-diphosphate phosphotransferase | Adenosine 5-triphosphate + H+, proton + NDP → Adenosine 5-diphosphate + Nucleoside triphosphate | chloroplast | 2.7.4.6 | ATAre_1_5G61000 | -
ATP:CMP phosphotransferase (reversible) | Adenosine 5-diphosphate + CDP → Adenosine 5-triphosphate + Cytidine 5-monophosphate | chloroplast | - | - | -
ATP:GMP phosphotransferase | Adenosine 5-triphosphate + GMP → Adenosine 5-diphosphate + 2 H+, proton + Guanosine diphosphate | chloroplast | - | - | -
ATP:IDP phosphotransferase (reversible) | Adenosine 5-diphosphate + ITP → Adenosine 5-triphosphate + H+, proton + IDP | chloroplast | 2.7.4.6 | ATAre_1_5G61000 | -
ATP:CMP phosphotransferase | Adenosine 5-triphosphate + Cytidine 5-monophosphate → Adenosine 5-diphosphate + CDP | chloroplast | - | - | -
ATP:dAMP phosphotransferase (reversible) | Adenosine 5-diphosphate + dADP → Adenosine 5-triphosphate + dAMP | chloroplast | - | ATAre_1_5G35080 | -
ATP:CDP phosphotransferase | Adenosine 5-triphosphate + CDP → Adenosine 5-diphosphate + Cytidine triphosphate | chloroplast | 2.7.4.6 | ATAre_1_5G61000 | -
ATP:dAMP phosphotransferase (reversible) | Adenosine 5-diphosphate + dADP → Adenosine 5-triphosphate + dAMP | chloroplast | - | ATAre_1_5G46060 | -
ATP:IDP phosphotransferase | Adenosine 5-triphosphate + H+, proton + IDP → Adenosine 5-diphosphate + ITP | chloroplast | 2.7.4.6 | ATAre_1_5G61000 | -
ATP:dTDP phosphotransferase (reversible) | Adenosine 5-diphosphate + dTTP → Adenosine 5-triphosphate + H+, proton + dTDP | chloroplast | - | ATAre_1_5G61000 | -
ATP:dADP phosphotransferase | Adenosine 5-triphosphate + dADP → Adenosine 5-diphosphate + dATP | chloroplast | 2.7.4.6 | ATAre_1_5G61000 | -
ATP:dCDP phosphotransferase (reversible) | Adenosine 5-diphosphate + dCTP → Adenosine 5-triphosphate + H+, proton + dCDP | chloroplast | - | ATAre_1_5G61000 | -
ATP:guanosine 5'-phosphotransferase | Adenosine 5-triphosphate + H+, proton + Guanosine → Adenosine 5-diphosphate + GMP | chloroplast | - | - | -
ATP:dUDP phosphotransferase (reversible) | Adenosine 5-diphosphate + dUTP → Adenosine 5-triphosphate + dUDP | chloroplast | - | ATAre_1_5G61000 | -
xanthosine-5'-phosphate:ammonia ligase (AMP-forming) | Adenosine 5-triphosphate + Xanthosine 5'-phosphate + Ammonia → Adenosine 5-monophosphate + Diphosphate, Pyrophosphate + 2 H+, proton + GMP | chloroplast | - | - | -
adenosine aminohydrolase | H2O, water + H+, proton + Adenosine → Inosine + Ammonia | chloroplast | - | - | -
inosine ribohydrolase | H2O, water + Inosine → Hypoxanthine + D-Ribose | chloroplast | - | - | -
inosine:phosphate alpha-D-ribosyltransferase | Orthophosphate + 2 H+, proton + Inosine → Hypoxanthine + alpha-D-Ribose 1-phosphate | chloroplast | - | - | -
adenosine:phosphate alpha-D-ribosyltransferase (reversible) | Adenine + alpha-D-Ribose 1-phosphate → Orthophosphate + 2 H+, proton + Adenosine | chloroplast | - | - | -
adenosine:phosphate alpha-D-ribosyltransferase | Orthophosphate + 2 H+, proton + Adenosine → Adenine + alpha-D-Ribose 1-phosphate | chloroplast | - | - | -
dCMP aminohydrolase | H2O, water + H+, proton + dCMP → dUMP + Ammonia | chloroplast | - | - | -
ATP:dGDP phosphotransferase | Adenosine 5-triphosphate + H+, proton + dGDP → Adenosine 5-diphosphate + dGTP | chloroplast | - | ATAre_1_5G61000 | -
ATP:dIDP phosphotransferase (reversible) | Adenosine 5-diphosphate + dITP → Adenosine 5-triphosphate + H+, proton + dIDP | chloroplast | - | ATAre_1_5G61000 | -
ATP:dAMP phosphotransferase | Adenosine 5-triphosphate + dAMP → Adenosine 5-diphosphate + dADP | chloroplast | - | ATAre_1_5G35080 | -
ATP:dAMP phosphotransferase | Adenosine 5-triphosphate + dAMP → Adenosine 5-diphosphate + dADP | chloroplast | - | ATAre_1_5G46060 | -
ATP:dTDP phosphotransferase | Adenosine 5-triphosphate + H+, proton + dTDP → Adenosine 5-diphosphate + dTTP | chloroplast | - | ATAre_1_5G61000 | -
ATP:dCDP phosphotransferase | Adenosine 5-triphosphate + H+, proton + dCDP → Adenosine 5-diphosphate + dCTP | chloroplast | - | ATAre_1_5G61000 | -
dCTP aminohydrolase | H2O, water + dCTP → 3 H+, proton + dUTP + Ammonia | chloroplast | - | - | -
cytidine aminohydrolase | H2O, water + H+, proton + Cytidine → Uridine + Ammonia | chloroplast | - | - | -
dUTP nucleotidohydrolase | H2O, water + H+, proton + dUTP → Diphosphate, Pyrophosphate + dUMP | chloroplast | - | - | -
guanosine:phosphate alpha-D-ribosyltransferase | Orthophosphate + 2 H+, proton + Guanosine → Guanine + alpha-D-Ribose 1-phosphate | chloroplast | - | - | -
deoxycytidine aminohydrolase | H2O, water + H+, proton + Deoxycytidine → Deoxyuridine + Ammonia | chloroplast | - | - | -
ATP:dIDP phosphotransferase | Adenosine 5-triphosphate + H+, proton + dIDP → Adenosine 5-diphosphate + dITP | chloroplast | - | ATAre_1_5G61000 | -
UTP:formate 2'-oxidoreductase | Formate + Uridine triphosphate + H+, proton → H2O, water + dUTP + CO2, carbon dioxide | chloroplast | - | - | -
ATP:dUDP phosphotransferase | Adenosine 5-triphosphate + dUDP → Adenosine 5-diphosphate + dUTP | chloroplast | - | ATAre_1_5G61000 | -
N6-(1,2-dicarboxyethyl)AMP AMP-lyase (fumarate-forming) | adenylo-succinate → Adenosine 5-monophosphate + Fumarate | chloroplast | 4.3.2.2 | ATAre_1_4G25660 | -

Subsystem: Nucleotide metabolism